Pathway: Butanoate metabolism - Citrobacter sp. CRE-46
KEGG pathway cie00650
Organism: Citrobacter sp. CRE-46 (Prokaryotes > Bacteria > Enterobacteria > Citrobacter)
Derived from the reference map by orthology, which does not show that the pathway is active here.
Only part of this genome's gene assignments is listed here.
Class: Metabolism > Carbohydrate metabolism

## GABA (gamma-Aminobutyrate) shunt (module M00027, partly present)
Step 1: L-Glutamate => 4-Aminobutanoate. Reaction R00261.
Step 2: 4-Aminobutanoate <=> Succinate semialdehyde. 4-Aminobutanoate + 2-Oxoglutarate <=> Succinate semialdehyde + L-Glutamate (R01648, EC 2.6.1.19). Catalysed by 4-aminobutyrate aminotransferase: AN232_18825; 4-aminobutyrate aminotransferase / (S)-3-amino-2-methylpropionate transaminase / 5-aminovalerate transaminase: AN232_10165.
Step 3: Succinate semialdehyde => Succinate. Succinate semialdehyde + NAD+ + H2O <=> Succinate + NADH + H+ (R00713, EC 1.2.1.16, 1.2.1.24). Catalysed by succinate-semialdehyde dehydrogenase / glutarate-semialdehyde dehydrogenase: AN232_10170; succinate-semialdehyde dehydrogenase: AN232_18115. Alternatively: Succinate semialdehyde + NADP+ + H2O <=> Succinate + NADPH + H+ (R00714, EC 1.2.1.16, 1.2.1.79). Catalysed by succinate-semialdehyde dehydrogenase / glutarate-semialdehyde dehydrogenase: AN232_10170; succinate-semialdehyde dehydrogenase: AN232_18115.

## Further reactions
Acetyl-CoA <=> Acetoacetyl-CoA. 2 Acetyl-CoA <=> CoA + Acetoacetyl-CoA (R00238, EC 2.3.1.9). Catalysed by acetyl-CoA C-acetyltransferase: AN232_09160, AN232_12615, AN232_17935.
Acetoacetate <=> (R)-3-Hydroxybutanoate. (R)-3-Hydroxybutanoate + NAD+ <=> Acetoacetate + NADH + H+ (R01361, EC 1.1.1.30). Catalysed by 3-hydroxybutyrate dehydrogenase: AN232_17920.
Acetoacetate <=> Acetoacetyl-CoA. Succinyl-CoA + Acetoacetate <=> Succinate + Acetoacetyl-CoA (R00410, EC 2.8.3.5). Catalysed by 3-oxoacid CoA-transferase subunit A: AN232_17945; 3-oxoacid CoA-transferase subunit B: AN232_17940.
Acetoacetyl-CoA <=> Acetoacetate. Acetoacetyl-CoA + Acetate <=> Acetoacetate + Acetyl-CoA (R01359, EC 2.8.3.8). Catalysed by acetate CoA/acetoacetate CoA-transferase alpha subunit: AN232_12630; acetate CoA/acetoacetate CoA-transferase beta subunit: AN232_12625; acetate CoA-transferase: AN232_19095.
Succinate <=> Fumarate. Quinone + Succinate <=> Hydroquinone + Fumarate (R02164, EC 1.3.5.1). Catalysed by succinate dehydrogenase flavoprotein subunit: AN232_22780; succinate dehydrogenase iron-sulfur subunit: sdhB (AN232_22775); succinate dehydrogenase cytochrome b subunit: AN232_22790; succinate dehydrogenase membrane anchor subunit: AN232_22785; succinate dehydrogenase flavoprotein subunit: AN232_01745; succinate dehydrogenase iron-sulfur subunit: AN232_01750; succinate dehydrogenase subunit C: AN232_01755; succinate dehydrogenase subunit D: AN232_01760.
(R)-Malate <=> Pyruvate. (R)-Malate + NAD+ <=> Pyruvate + CO2 + NADH + H+ (R00215, EC 1.1.1.83). Catalysed by tartrate dehydrogenase/decarboxylase / D-malate dehydrogenase: AN232_16320.
Pyruvate => Acetyl-CoA. Acetyl-CoA + Formate <=> CoA + Pyruvate (R00212, EC 2.3.1.54). Catalysed by formate C-acetyltransferase: pflB (AN232_07670), pflB (AN232_21885).
Pyruvate => (S)-2-Acetolactate. (S)-2-Acetolactate + CO2 <=> 2 Pyruvate (R00226, EC 2.2.1.6). Catalysed by acetolactate synthase I/II/III large subunit: AN232_04175, AN232_04580, AN232_26085; acetolactate synthase I/III small subunit: AN232_04585, AN232_26080; acetolactate synthase II small subunit: AN232_04170.
Pyruvate => Acetyl-CoA. 2 Reduced ferredoxin + Acetyl-CoA + CO2 + 2 H+ <=> 2 Oxidized ferredoxin + Pyruvate + CoA (R01196, EC 1.2.7.1). Catalysed by pyruvate-ferredoxin/flavodoxin oxidoreductase: nifJ (AN232_17350).
Butanal => Butanoyl-CoA. Butanal + CoA + NAD+ <=> Butanoyl-CoA + NADH + H+ (R01172, EC 1.2.1.10). Catalysed by acetaldehyde dehydrogenase / alcohol dehydrogenase: AN232_16785; acetaldehyde dehydrogenase: AN232_24610.
Crotonoyl-CoA => Butanoyl-CoA. Butanoyl-CoA + NAD+ <=> Crotonoyl-CoA + NADH + H+ (R01171, EC 1.3.1.44). Catalysed by enoyl-[acyl-carrier protein] reductase / trans-2-enoyl-CoA reductase (NAD+): AN232_04150.
Butanoyl-CoA <=> Butanoic acid. Butanoyl-CoA + Acetate <=> Butanoic acid + Acetyl-CoA (R01179, EC 2.8.3.8). Catalysed by acetate CoA/acetoacetate CoA-transferase alpha subunit: AN232_12630; acetate CoA/acetoacetate CoA-transferase beta subunit: AN232_12625; acetate CoA-transferase: AN232_19095.
Crotonoyl-CoA <=> (S)-3-Hydroxybutanoyl-CoA. (S)-3-Hydroxybutanoyl-CoA <=> Crotonoyl-CoA + H2O (R03026, EC 4.2.1.17). Catalysed by 3-hydroxyacyl-CoA dehydrogenase / enoyl-CoA hydratase / 3-hydroxybutyryl-CoA epimerase: fadJ (AN232_12145); 3-hydroxyacyl-CoA dehydrogenase / enoyl-CoA hydratase / 3-hydroxybutyryl-CoA epimerase / enoyl-CoA isomerase: fadB (AN232_03800).
(S)-3-Hydroxybutanoyl-CoA <=> Acetoacetyl-CoA. (S)-3-Hydroxybutanoyl-CoA + NAD+ <=> Acetoacetyl-CoA + NADH + H+ (R01975, EC 1.1.1.35). Catalysed by 3-hydroxyacyl-CoA dehydrogenase / enoyl-CoA hydratase / 3-hydroxybutyryl-CoA epimerase: fadJ; 3-hydroxyacyl-CoA dehydrogenase / enoyl-CoA hydratase / 3-hydroxybutyryl-CoA epimerase / enoyl-CoA isomerase: fadB.
(S)-3-Hydroxybutanoyl-CoA <=> Acetoacetyl-CoA. (S)-3-Hydroxybutanoyl-CoA + NADP+ <=> Acetoacetyl-CoA + NADPH + H+ (R01976, EC 1.1.1.157). Catalysed by 3-hydroxybutyryl-CoA dehydrogenase: AN232_17930.
(S)-3-Hydroxybutanoyl-CoA <=> (R)-3-Hydroxybutanoyl-CoA (R03276, EC 5.1.2.3). Catalysed by 3-hydroxyacyl-CoA dehydrogenase / enoyl-CoA hydratase / 3-hydroxybutyryl-CoA epimerase: fadJ; 3-hydroxyacyl-CoA dehydrogenase / enoyl-CoA hydratase / 3-hydroxybutyryl-CoA epimerase / enoyl-CoA isomerase: fadB.
(R)-3-Hydroxybutanoyl-CoA <=> Crotonoyl-CoA. (R)-3-Hydroxybutanoyl-CoA <=> Crotonoyl-CoA + H2O (R03027, EC 4.2.1.55). Catalysed by 3-hydroxybutyryl-CoA dehydratase: AN232_13780.
4-Hydroxybutanoic acid <=> Succinate semialdehyde. 4-Hydroxybutanoic acid + NAD+ <=> Succinate semialdehyde + NADH + H+ (R01644, EC 1.1.1.61). Catalysed by 4-hydroxybutyrate dehydrogenase / sulfolactaldehyde 3-reductase: AN232_03630.
